Cardiolipin Biosynthesis CL(8:0/17:0/24:0/24:0) (SMP0224091)

Organism: Homo sapiens
Category: Metabolite Pathway / Metabolic

Reactions among these elements
1. Dihydroxyacetone phosphate + NADH => Glycerol 3-phosphate + NAD; enzyme: Glycerol-3-phosphate dehydrogenase [NAD(+)], cytoplasmic (GPD1)
2. Octanoyl-CoA + Glycerol 3-phosphate => Coenzyme A + LysoPA(8:0/0:0); enzyme: Glycerol-3-phosphate acyltransferase (GPAM)
3. LysoPA(8:0/0:0) + Heptadecanoyl-CoA => Coenzyme A + PA(8:0/17:0); enzyme: 1-Acyl-sn-glycerol-3-phosphate acyltransferase epsilon

Proteins
Glycerol-3-phosphate dehydrogenase [NAD(+)], cytoplasmic (GPD1, P21695); 1-Acyl-sn-glycerol-3-phosphate acyltransferase epsilon (AGPAT5, Q9NUQ2); Phosphatidate cytidylyltransferase 2 (CDS2, O95674); CDP-diacylglycerol--glycerol-3-phosphate 3-phosphatidyltransferase, mitochondrial (PGS1, Q32NB8); Phosphatidylglycerophosphatase and protein-tyrosine phosphatase 1 (PTPMT1, Q8WUK0); Cardiolipin synthase (CRLS1, Q9UJA2); Glycerol-3-phosphate acyltransferase

Genes in the diagram
GPAM

Metabolites
CDP-DG(24:0/24:0); Coenzyme A; Cytidine monophosphate; Cytidine triphosphate; Dihydroxyacetone phosphate; Glycerol 3-phosphate; Heptadecanoyl-CoA; Hydrogen Ion; LysoPA(8:0/0:0); NAD; NADH; Octanoyl-CoA; PA(8:0/17:0); PG(16:0/16:0); Phosphate; Pyrophosphate; Water

Description
Cardiolipin (CL) is an important component of the inner mitochondrial membrane where it constitutes about 20% of the total lipid composition. It is essential for the optimal function of numerous enzymes that are involved in mitochondrial energy metabolism (Wikipedia). Cardiolipin biosynthesis occurs mainly in the mitochondria, but there also exists an alternative synthesis route for CDP-diacylglycerol that takes place in the endoplasmic reticulum. This second route may supplement this pathway. All membrane-localized enzymes are coloured dark green in the image. First, dihydroxyacetone phosphate (or glycerone phosphate) from glycolysis is used by the cytosolic enzyme glycerol-3-phosphate dehydrogenase [NAD(+)] to synthesize sn-glycerol 3-phosphate. Second, the mitochondrial outer membrane enzyme glycerol-3-phosphate acyltransferase esterifies an acyl-group to the sn-1 position of sn-glycerol 3-phosphate to form 1-acyl-sn-glycerol 3-phosphate (lysophosphatidic acid or LPA). Third, the enzyme 1-acyl-sn-glycerol-3-phosphate acyltransferase converts LPA into phosphatidic acid (PA or 1,2-diacyl-sn-glycerol 3-phosphate) by esterifying an acyl-group to the sn-2 position of the glycerol backbone. PA is then transferred to the inner mitochondrial membrane to continue cardiolipin synthesis. Fourth, magnesium-dependent phosphatidate cytidylyltransferase catalyzes the conversion of PA into CDP-diacylglycerol. Fifth, CDP-diacylglycerol--glycerol-3-phosphate 3-phosphatidyltransferase synthesizes phosphatidylglycerophosphate (PGP). Sixth, phosphatidylglycerophosphatase and protein-tyrosine phosphatase dephosphorylates PGP to form phosphatidylglycerol (PG). Last, cardiolipin synthase catalyzes the synthesis of cardiolipin by transferring a phosphatidyl group from a second CDP-diacylglycerol to PG. It requires a divalent metal cation cofactor.

References
PMID 16678169, PMID 21173190, PMID 22409430, PMID 18238778, PMID 24549054, PMID 7772607, PMID 14702039, PMID 17974005